2016_06_29_EIs (marichards/methanococcus): Riboflavin, FMN, and FAD Metabolism
Organism: an organism or community that the file does not name
8 reactions and 4 genes.

reaction | equation | compartment | EC | gene rule | PMID
5-amino-6-(5-phosphoribitylamino)uracil:NADP+ 1'-oxidoreductase | NADP + 5-Amino-6--5-phosphoribitylaminouracil <=> H+ + NADPH + 5-Amino-6--5-phosphoribosylaminouracil | cytosol | 1.1.1.193 | MMP1348 | -
3,4-Dihydroxy-2-butanone 4-phosphate synthase | D-Ribulose5-phosphate => H+ + Formate + 3-4-dihydroxy-2-butanone4-phosphate | cytosol | 4.1.99.12 | MMP0183 | -
6,7-Dimethyl-8-(1-D-ribityl)lumazine:6,7-dimethyl-8-(1-D-ribityl) | 4--1-D-Ribitylamino-5-aminouracil + 3-4-dihydroxy-2-butanone4-phosphate <=> H+ + 2 H2O + Phosphate + 6-7-Dimethyl-8--1-D-ribityllumazine | cytosol | 2.5.1.9 | MMP0050 | -
6,7-Dimethyl-8-(1-D-ribityl)lumazine:6,7-dimethyl-8-(1-D-ribityl) | 2 6-7-Dimethyl-8--1-D-ribityllumazine => 4--1-D-Ribitylamino-5-aminouracil + Riboflavin | cytosol | 2.5.1.9 | MMP0180 | -
GTP 7,8-8,9-dihydrolase (pyrophosphate-forming) | 3 H2O + GTP => H+ + Formate + PPi + 2,5-Diamino-6-(5'-phosphoribosylamino)-4-pyrimidineone | cytosol | 3.5.4.25 | MMP0183 | -
2,5-Diamino-6-hydroxy-4-(5-phosphoribosylamino)-pyrimidine | H+ + H2O + 2,5-Diamino-6-(5'-phosphoribosylamino)-4-pyrimidineone => NH3 + 5-Amino-6--5-phosphoribosylaminouracil | cytosol | 3.5.4.26 | MMP1348 | -
pyrimidine phosphatase | H2O + 5-Amino-6--5-phosphoribitylaminouracil => H+ + Phosphate + 4--1-D-Ribitylamino-5-aminouracil | cytosol | 3.1.3.- | - | -
ATP:FMN adenylyltransferase | ATP + FMN => PPi + FAD | cytosol | 2.7.7.2 | - | -